Thiamine metabolism in an organism or community that the file does not name
Subsystem of PR_BR_Cellulose (itsamit/BovineGut), a genome-scale metabolic model of an organism or community that the file does not name. It holds 11 reactions and 12 genes.
The model file names no subsystems; reactions are grouped by the subsystem or pathway that their identifiers have in BiGG, VMH, KEGG or MetaCyc, so a group may be only a fragment of its pathway.

1. ATP:4-amino-5-hydroxymethyl-2-methylpyrimidine 5-phosphotransferase (rxn02484_c0br), EC 2.7.1.49
   Toxopyrimidine + ATP <=> 4-Amino-5-phosphomethyl-2-methylpyrimidine + ADP + H+  (c0br)
   Genes: fig|6666666.1104739.peg.641

2. ATP:4-amino-2-methyl-5-phosphomethylpyrimidine phosphotransferase (rxn03108_c0br), EC 2.7.4.7
   ATP + H+ + 4-Amino-5-phosphomethyl-2-methylpyrimidine <=> 4-Amino-2-methyl-5-diphosphomethylpyrimidine + ADP  (c0br)
   Genes: fig|6666666.1104739.peg.641

3. ATP thiamine diphosphotransferase (rxn00440_c0br), EC 2.7.6.2
   ATP + Thiamin <=> TPP + AMP + H+  (c0br)
   Genes: fig|6666666.1104739.peg.549

4. 1-Deoxy-D-xylulose-5-phosphate pyruvate-lyase (carboxylating) (rxn03909_c0br), EC 2.2.1.7
   Pyruvate + H+ + Glyceraldehyde3-phosphate => CO2 + 1-deoxy-D-xylulose5-phosphate  (c0br)
   Genes: fig|6666666.1104739.peg.760

5. ATP:4-methyl-5-(2-hydroxyethyl)-thiazole 2-phosphotransferase (rxn03075_c0br), EC 2.7.1.50
   4-Methyl-5--2-hydroxyethyl-thiazole + ATP <=> ADP + H+ + 4-Methyl-5--2-phosphoethyl-thiazole  (c0br)
   Genes: fig|6666666.1104739.peg.639

6. Thiamin hydrolase (rxn01537_c0pr), EC 3.5.99.2
   Thiamin + H2O => 4-Methyl-5--2-hydroxyethyl-thiazole + H+ + Toxopyrimidine  (c0pr)
   Genes: fig|6666666.670881.peg.1221 or fig|6666666.670881.peg.114

7. ATP:4-amino-5-hydroxymethyl-2-methylpyrimidine 5-phosphotransferase (rxn02484_c0pr), EC 2.7.1.49
   Toxopyrimidine + ATP <=> 4-Amino-5-phosphomethyl-2-methylpyrimidine + ADP + H+  (c0pr)
   Genes: fig|6666666.670881.peg.410 or fig|6666666.670881.peg.2889

8. ATP:4-amino-2-methyl-5-phosphomethylpyrimidine phosphotransferase (rxn03108_c0pr), EC 2.7.4.7
   ATP + H+ + 4-Amino-5-phosphomethyl-2-methylpyrimidine <=> ADP + 4-Amino-2-methyl-5-diphosphomethylpyrimidine  (c0pr)
   Genes: fig|6666666.670881.peg.410 or fig|6666666.670881.peg.2889

9. 2 methyl 4 amino 5 hydroxymethylpyrimidine diphosphate 4 methyl 5 2 phosphoethyl thiazole 2 methyl 4 aminopyridine 5 methenyltransferase (rxn02305_c0pr), EC 2.5.1.3
   4-Methyl-5--2-phosphoethyl-thiazole + 4-Amino-2-methyl-5-diphosphomethylpyrimidine <=> Thiamine phosphate + PPi  (c0pr)
   Genes: fig|6666666.670881.peg.404 or fig|6666666.670881.peg.694

10. ATP:thiamin-phosphate phosphotransferase (rxn00438_c0pr), EC 2.7.4.16
   ATP + H+ + Thiamine phosphate <=> ADP + TPP  (c0pr)
   Genes: fig|6666666.670881.peg.311

11. 1-Deoxy-D-xylulose-5-phosphate pyruvate-lyase (carboxylating) (rxn03909_c0pr), EC 2.2.1.7
   Pyruvate + H+ + Glyceraldehyde3-phosphate => CO2 + 1-deoxy-D-xylulose5-phosphate  (c0pr)
   Genes: fig|6666666.670881.peg.3017

Genes: fig|6666666.1104739.peg.641, fig|6666666.1104739.peg.549, fig|6666666.1104739.peg.760, fig|6666666.1104739.peg.639, fig|6666666.670881.peg.404, fig|6666666.670881.peg.694, fig|6666666.670881.peg.410, fig|6666666.670881.peg.2889, fig|6666666.670881.peg.1221, fig|6666666.670881.peg.114, fig|6666666.670881.peg.3017, fig|6666666.670881.peg.311